One subsystem of Path2Models BMID000000141599, a genome-scale metabolic model of Ailuropoda melanoleuca: 21 reactions and 26 genes.
The model assigns no subsystems; reactions are grouped by the KEGG pathway of their KEGG reaction, so a group may be only a fragment of its pathway. Arrows are two-way because the pipeline did not curate directions.

1. Acetyl-CoA:acetyl-CoA C-acetyltransferase, EC 2.3.1.16, 2.3.1.9
   CoA + acetoacetyl-CoA(4-) ⇌ 2 acetyl-CoA(4-)  (intracellular)
   Genes: ACAT2 or ACAT1

2. malonyl-CoA carboxy-lyase (acetyl-CoA-forming), EC 4.1.1.9
   H(+) + malonyl-CoA(5-) ⇌ CO(2) + acetyl-CoA(4-)  (intracellular)
   Genes: MLYCD

3. 3-Oxopropanoate:NAD+ oxidoreductase (decarboxylating, CoA-acetylating), EC 1.2.1.-, 1.2.1.18, 1.2.1.27
   CoA + 3-oxopropanoate + NAD(+) ⇌ NADH(2-) + CO(2) + acetyl-CoA(4-)  (intracellular)
   Genes: ALDH6A1

4. 3-Oxopropanoate:NADP+ oxidoreductase (decarboxylating, CoA-acetylating), EC 1.2.1.-, 1.2.1.18
   CO(2) + acetyl-CoA(4-) + NADPH ⇌ CoA + 3-oxopropanoate + NADP(+)  (intracellular)
   Genes: ALDH6A1

5. beta-alanine:2-oxoglutarate aminotransferase, EC 2.6.1.19, 2.6.1.55
   3-oxopropanoate + L-glutamate ⇌ beta-alanine zwitterion + 2-oxoglutarate  (intracellular)
   Genes: ABAT

6. L-Alanine:3-oxopropanoate aminotransferase, EC 2.6.1.18
   3-oxopropanoate + L-alanine zwitterion ⇌ beta-alanine zwitterion + pyruvate  (intracellular)
   Genes: ABAT

7. 3-oxopropanoate:NADP+ oxidoreductase (CoA-malonylating), EC 1.2.1.-, 1.2.1.18, 1.2.1.75
   H(+) + malonyl-CoA(5-) + NADPH ⇌ CoA + 3-oxopropanoate + NADP(+)  (intracellular)
   Genes: ALDH6A1

8. Acetyl-CoA:carbon-dioxide ligase (ADP-forming), EC 6.4.1.2
   H(+) + malonyl-CoA(5-) + ADP + phosphate ⇌ acetyl-CoA(4-) + ATP + bicarbonate  (intracellular)
   Genes: ACACA or ACACB

9. Propanoyl-CoA:carbon-dioxide ligase (ADP-forming), EC 6.4.1.3
   H(+) + (S)-methylmalonyl-CoA(5-) + ADP + phosphate ⇌ ATP + bicarbonate + propionyl-CoA(4-)  (intracellular)
   Genes: PCCB or PCCA

10. (S)-Methylmalonate semialdehyde:NAD+ oxidoreductase (CoA-propanoylating), EC 1.2.1.27
   CoA + NAD(+) + (S)-methylmalonate semialdehyde ⇌ NADH(2-) + CO(2) + propionyl-CoA(4-)  (intracellular)
   Genes: ALDH6A1

11. 3-Oxopropanoate:NAD+ oxidoreductase (decarboxylating, CoA-acetylating), EC 1.2.1.18
   H(+) + NADH(2-) + (R)-methylmalonyl-CoA(5-) ⇌ CoA + NAD(+) + (S)-methylmalonate semialdehyde  (intracellular)
   Genes: ALDH6A1

12. 2-Hydroxybutyrate:NAD+ oxidoreductase, EC 1.1.1.27
   H(+) + NADH(2-) + 2-oxobutanoate ⇌ 2-hydroxybutyrate + NAD(+)  (intracellular)
   Genes: LDHB or LOC100472134 or LOC100472384 or LOC100483734

13. Propionyladenylate:CoA propionyltransferase, EC 6.2.1.1, 6.2.1.17
   H(+) + AMP + propionyl-CoA(4-) ⇌ CoA + propanoyl-AMP(1-)  (intracellular)
   Genes: LOC100463551 or ACSS1 or ACSS2

14. ATP:propanoate adenylyltransferase, EC 2.8.3.1, 6.2.1.1, 6.2.1.17
   H(+) + ATP + propionate ⇌ diphosphate(3-) + propanoyl-AMP(1-)  (intracellular)
   Genes: LOC100463551 or ACSS1 or ACSS2

15. Propanoyl-CoA:(acceptor) 2,3-oxidoreductase, EC 1.3.8.7, 1.3.99.3
   Electron-transferring flavoprotein + propionyl-CoA(4-) ⇌ a reduced electron-transfer flavoprotein + acryloyl-CoA(4-)  (intracellular)
   Genes: ACADM

16. 3-Hydroxypropionyl-CoA hydro-lyase, EC 4.2.1.116, 4.2.1.17
   H2O + acryloyl-CoA(4-) ⇌ 3-hydroxypropanoyl-CoA(4-)  (intracellular)
   Genes: ECHS1 or EHHADH or HADHA

17. R03158, EC 3.1.2.4
   H(+) + CoA + 3-hydroxypropanoate ⇌ 3-hydroxypropanoyl-CoA(4-) + H2O  (intracellular)
   Genes: HIBCH

18. Succinate:CoA ligase (ADP-forming), EC 6.2.1.4, 6.2.1.5
   ADP + phosphate + succinyl-CoA(5-) ⇌ CoA + succinate(2-) + ATP  (intracellular)
   Genes: SUCLG2 or SUCLA2 or SUCLG1

19. Succinate:CoA ligase (GDP-forming), EC 6.2.1.4
   H(+) + CoA + succinate(2-) + GTP ⇌ GDP(2-) + phosphate + succinyl-CoA(5-)  (intracellular)
   Genes: SUCLG2 or SUCLA2 or SUCLG1

20. (R)-Methylmalonyl-CoA CoA-carbonylmutase, EC 5.4.99.2
   succinyl-CoA(5-) ⇌ (R)-methylmalonyl-CoA(5-)  (intracellular)
   Genes: MMUT

21. Methylmalonyl-CoA epimerase, EC 5.1.99.1
   (R)-methylmalonyl-CoA(5-) ⇌ (S)-methylmalonyl-CoA(5-)  (intracellular)
   Genes: MCEE

Genes: SUCLG2, SUCLA2, SUCLG1, ACAT2, ACAT1, MMUT, MCEE, PCCB, PCCA, ALDH6A1, ECHS1, EHHADH, HADHA, HIBCH, MLYCD, ABAT, ACACA, ACACB, LOC100463551, ACSS1, ACSS2, ACADM, LDHB, LOC100472134, LOC100472384, LOC100483734

Subsystem: Propanoate metabolism